One subsystem of 1160721.0 (lanl/friendlyNets), a genome-scale metabolic model of Ruminococcus bicirculans (ex Wegman et al. 2014): 6 reactions and 8 genes.
The model file names no subsystems; reactions are grouped by the subsystem or pathway that their identifiers have in BiGG, VMH, KEGG or MetaCyc, so a group may be only a fragment of its pathway.

- D-methylmalonyl-CoA + H+ → Propionyl-CoA + CO2 in the cytosol. (S)-methylmalonyl-CoA carboxy-lyase (propanoyl-CoA-forming) (EC 4.1.1.41, 4.1.1.94, 7.2.4.3), encoded by CCO04906.1.
- CoA + 2-Oxobutyrate ⇌ Formate + Propionyl-CoA in the cytosol. propanoyl-CoA:formate C-propanoyltransferase (EC 2.3.1.-, 2.3.1.54), encoded by CCO05785.1 or CCO05783.1.
- Glycerone-phosphate → 2-Oxopropanal + Phosphate in the cytosol. glycerone-phosphate phosphate-lyase (methylglyoxal-forming) (EC 4.2.3.3), encoded by CCO05665.1.
- Propionyladenylate + CoA → AMP + H+ + Propionyl-CoA in the cytosol. Propionyladenylate:CoA propionyltransferase (EC 6.2.1.1, 6.2.1.17), encoded by CCO06010.1.
- 1,2-Propanediol + NAD ⇌ L-Lactaldehyde + NADH + H+ in the cytosol. Propane-1,2-diol:NAD+ oxidoreductase (EC 1.1.1.77), encoded by CCO04588.1.
- Propanal + NADH + H+ ⇌ Optal + NAD in the cytosol. Propane-1,3-diol:NAD+ 1-oxidoreductase (EC 1.1.1.1, 1.1.1.202), encoded by CCO04578.1 or CCO04934.1.

Genes: CCO04906.1, CCO05785.1, CCO05783.1, CCO05665.1, CCO06010.1, CCO04588.1, CCO04578.1, CCO04934.1

Subsystem: Propanoate metabolism